One subsystem of Path2Models BMID000000142686, a genome-scale metabolic model of Chlamydia trachomatis L2b/Ams5: 12 reactions and 16 genes.
The model assigns no subsystems; reactions are grouped by the KEGG pathway of their KEGG reaction, so a group may be only a fragment of its pathway. Arrows are two-way because the pipeline did not curate directions.

- ATP + L-aspartate(1-) ⇌ 4-phosphonato-L-aspartic acid(2-) + ADP in the intracellular. ATP:L-aspartate 4-phosphotransferase (EC 2.7.2.4), encoded by L2BAMS5_00376 or MetaCyc_GJU4_383_MONOMER or MetaCyc_GJU4_713_MONOMER. KEGG R00480.
- H(+) + 4-phosphonato-L-aspartic acid(2-) + NADPH ⇌ L-aspartate 4-semialdehyde + NADP(+) + phosphate in the intracellular. L-Aspartate-4-semialdehyde:NADP+ oxidoreductase (phosphorylating) (EC 1.2.1.11), encoded by L2BAMS5_00377 or MetaCyc_GJU4_384_MONOMER. KEGG R02291.
- pyruvate + L-aspartate 4-semialdehyde ⇌ H(+) + H2O + (4S)-4-hydroxy-2,3,4,5-tetrahydro-(2S)-dipicolinate in the intracellular. L-aspartate-4-semialdehyde hydro-lyase [adding pyruvate and cyclizing; (2S,4S)-4-hydroxy-2,3,4,5-tetrahydrodipicolinate-forming] (EC 4.3.3.-, 4.3.3.7), encoded by L2BAMS5_00375 or MetaCyc_GJU4_382_MONOMER. KEGG R10147.
- H(+) + L-aspartate 4-semialdehyde + NADPH ⇌ L-homoserine zwitterion + NADP(+) in the intracellular. L-homoserine:NADP+ oxidoreductase (EC 1.1.1.3), encoded by MetaCyc_GJU4_383_MONOMER. KEGG R01775.
- H(+) + NADPH + (S)-2,3-dihydrodipicolinate ⇌ (S)-2,3,4,5-tetrahydrodipicolinate(2-) + NADP(+) in the intracellular. 2,3,4,5-Tetrahydrodipicolinate:NADP+ oxidoreductase (EC 1.3.1.26), encoded by L2BAMS5_00378. KEGG R04199.
- H(+) + H2O + (S)-2,3,4,5-tetrahydrodipicolinate(2-) + L-glutamate ⇌ 2-oxoglutarate + (2S,6S)-2,6-diaminopimelic acid dizwitterion in the intracellular. LL-2,6-diaminoheptanedioate:2-oxoglutarate aminotransferase (EC 2.6.1.83), encoded by L2BAMS5_00405 or MetaCyc_GJU4_412_MONOMER. KEGG R07613.
- (2S,6S)-2,6-diaminopimelic acid dizwitterion ⇌ meso-2,6-diaminopimelic acid dizwitterion in the intracellular. LL-2,6-Diaminoheptanedioate 2-epimerase (EC 5.1.1.7), encoded by L2BAMS5_00449 or MetaCyc_GJU4_456_MONOMER. KEGG R02735.
- H(+) + UDP-N-acetylmuramoyl-L-alanyl-D-gamma-glutamyl-meso-2,6-diaminoheptanedioate(4-) + ADP + phosphate ⇌ ATP + meso-2,6-diaminopimelic acid dizwitterion + UDP-N-acetylmuramoyl-L-alanyl-D-glutamate(4-) in the intracellular. UDP-N-acetylmuramoyl-L-alanyl-D-glutamate:(L)-meso-2,6-diaminoheptanedioate gamma-ligase (ADP-forming) (EC 6.3.2.13), encoded by L2BAMS5_00275 or MetaCyc_GJU4_283_MONOMER. KEGG R02788.
- H(+) + meso-2,6-diaminopimelic acid dizwitterion ⇌ CO(2) + L-lysinium(1+) in the intracellular. meso-2,6-diaminoheptanedioate carboxy-lyase (L-lysine-forming) (EC 4.1.1.20), no gene assigned. KEGG R00451.
- H(+) + NADH(2-) + (S)-2,3-dihydrodipicolinate ⇌ (S)-2,3,4,5-tetrahydrodipicolinate(2-) + NAD(+) in the intracellular. 2,3,4,5-Tetrahydrodipicolinate:NAD+ oxidoreductase (EC 1.3.1.26), encoded by L2BAMS5_00378. KEGG R04198.
- H(+) + H2O + (S)-2,3,4,5-tetrahydrodipicolinate(2-) ⇌ (S)-2-amino-6-oxopimelate in the intracellular. R04336 (EC 3.5.99.-), no gene assigned. KEGG R04336.
- H(+) + UDP-N-acetylmuramoyl-L-alanyl-D-glutamyl-6-carboxy-L-lysyl-D-alanyl-D-alanine + ADP + phosphate ⇌ UDP-N-acetylmuramoyl-L-alanyl-D-gamma-glutamyl-meso-2,6-diaminoheptanedioate(4-) + ATP + D-alanyl-D-alanine in the intracellular. UDP-N-acetylmuramoyl-L-alanyl-D-glutamyl-meso-2,6-diaminoheptanedioate:D-alanyl-D-alanine ligase(ADP-forming) (EC 6.3.2.10, 6.3.2.15), encoded by L2BAMS5_00805 or MetaCyc_GJU4_805_MONOMER. KEGG R04617.

Genes: L2BAMS5_00376, MetaCyc_GJU4_383_MONOMER, MetaCyc_GJU4_713_MONOMER, L2BAMS5_00377, MetaCyc_GJU4_384_MONOMER, L2BAMS5_00405, MetaCyc_GJU4_412_MONOMER, L2BAMS5_00805, MetaCyc_GJU4_805_MONOMER, L2BAMS5_00375, MetaCyc_GJU4_382_MONOMER, L2BAMS5_00378, L2BAMS5_00449, MetaCyc_GJU4_456_MONOMER, L2BAMS5_00275, MetaCyc_GJU4_283_MONOMER

Subsystem: Lysine biosynthesis